One subsystem of AGORA2 Bacillus cereus VD200, a genome-scale metabolic model of Bacillus cereus VD200, version 2.01: 11 reactions and 12 genes.

1. adenylsuccinate lyase, EC 4.3.2.2
   N6-(1,2-Dicarboxyethyl)-AMP <-> AMP + Fumarate  (cytosol)
   Genes: (IKG_RS01225 or WP_000625682.1) or (IKG_RS01225 or WP_000625682.1)

2. adenylosuccinate lyase, EC 4.3.2.2
   (S)-2-[5-Amino-1-(5-phospho-D-ribosyl)imidazole-4-carboxamido]succinate <-> 5-Amino-1-(5-Phospho-D-ribosyl)imidazole-4-carboxamide + Fumarate  (cytosol)
   Genes: (IKG_RS01225 or WP_000625682.1) or (IKG_RS01225 or WP_000625682.1)

3. Phosphoribosylaminoimidazolecarboxamide Formyltransferase, EC 2.1.2.3
   10-Formyltetrahydrofolate + 5-Amino-1-(5-Phospho-D-ribosyl)imidazole-4-carboxamide <-> 5-Formamido-1-(5-phospho-D-ribosyl)imidazole-4-carboxamide + 5,6,7,8-Tetrahydrofolate  (cytosol)
   Genes: 1053244.3.225_12.peg

4. IMP Cyclohydrolase, EC 2.1.2.3, 3.5.4.10
   H2O + IMP <-> 5-Formamido-1-(5-phospho-D-ribosyl)imidazole-4-carboxamide  (cytosol)
   Genes: 1053244.3.225_12.peg

5. Glutamine Phosphoribosyldiphosphate Amidotransferase, EC 2.4.2.14
   L-glutamine + H2O + 5-Phospho-alpha-D-ribose 1-diphosphate -> L-glutamate + Diphosphate + 5-Phospho-beta-D-ribosylamine  (cytosol)
   Genes: 1053244.3.221.peg

6. phosphoribosylglycinamide synthetase, EC 6.3.4.13
   ATP + Glycine + 5-Phospho-beta-D-ribosylamine -> ADP + N1-(5-Phospho-D-ribosyl)glycinamide + H+ + phosphate  (cytosol)
   Genes: 1053244.3.226.peg

7. phosphoribosylglycinamide formyltransferase, irreversible, EC 2.1.2.2
   10-Formyltetrahydrofolate + N1-(5-Phospho-D-ribosyl)glycinamide -> N2-Formyl-N1-(5-phospho-D-ribosyl)glycinamide + H+ + 5,6,7,8-Tetrahydrofolate  (cytosol)
   Genes: 1053244.3.224_3.peg

8. Phosphoribosylformylglycinamidine Synthase, EC 6.3.5.3
   ATP + N2-Formyl-N1-(5-phospho-D-ribosyl)glycinamide + L-glutamine + H2O -> ADP + 2-(Formamido)-N1-(5-phospho-D-ribosyl)acetamidine + L-glutamate + H+ + phosphate  (cytosol)
   Genes: 1053244.3.218_7.peg or 1053244.3.219_6.peg or 1053244.3.220_5.peg

9. phosphoribosylaminoimidazole synthase, EC 6.3.3.1
   ATP + 2-(Formamido)-N1-(5-phospho-D-ribosyl)acetamidine -> ADP + 5-amino-1-(5-phospho-D-ribosyl)imidazole + 2 H+ + phosphate  (cytosol)
   Genes: 1053244.3.223_8.peg

10. Phosphoribosylaminoimidazole carboxylase, EC 4.1.1.21
   5-amino-1-(5-phospho-D-ribosyl)imidazole + ATP + Bicarbonate -> 5-amino-1-(5-phospho-D-ribosyl)imidazole-4-carboxylate + ADP + H+ + phosphate  (cytosol)
   Genes: 1053244.3.215_9.peg

11. phosphoribosylaminoimidazolesuccinocarboxamide synthase, EC 6.3.2.6
   5-amino-1-(5-phospho-D-ribosyl)imidazole-4-carboxylate + L-aspartate + ATP -> (S)-2-[5-Amino-1-(5-phospho-D-ribosyl)imidazole-4-carboxamido]succinate + ADP + H+ + phosphate  (cytosol)
   Genes: 1053244.3.217_10.peg

Subsystem: Purine synthesis